One subsystem of Lactobacillus concavus DSM 17758 (Tjmoutinho/Lactobacillus), a genome-scale metabolic model of Lapidilactobacillus concavus DSM 17758: 7 reactions and 5 genes.
The model file names no subsystems; reactions are grouped by the subsystem or pathway that their identifiers have in BiGG, VMH, KEGG or MetaCyc, so a group may be only a fragment of its pathway.

1. Methylthioadenosine methylthioribohydrolase, EC 3.2.2.16, 3.2.2.9
   H2O + 5-Methylthioadenosine <=> Adenine + 5-Methylthio-D-ribose  (cytosol)
   Genes: 1423735_._3_._peg_._603 and 1423735_._3_._peg_._603

2. S-Adenosyl-L-homocysteine homocysteinylribohydrolase, EC 3.2.2.9
   H2O + S-Adenosyl-homocysteine <=> Adenine + S-Ribosylhomocysteine  (cytosol)
   Genes: 1423735_._3_._peg_._603 and 1423735_._3_._peg_._603

3. L-Cysteine hydrogen-sulfide-lyase (deaminating; pyruvate-forming), EC 4.1.99.1, 4.4.1.1, 4.4.1.28
   H2O + L-Cysteine => NH3 + Pyruvate + H+ + H2S  (cytosol)
   Genes: 1423735_._3_._peg_._1660

4. ATP:L-methionine S-adenosyltransferase, EC 2.5.1.6
   H2O + ATP + L-Methionine => Phosphate + PPi + S-Adenosyl-L-methionine + H+  (cytosol)
   Genes: 1423735_._3_._peg_._808

5. O-Succinyl-L-homoserine succinate-lyase (deaminating; 2-oxobutanoate-forming), EC 2.5.1.48, 4.3.1.-
   H2O + O-Succinyl-L-homoserine => NH3 + Succinate + H+ + 2-Oxobutyrate  (cytosol)
   Genes: 1423735_._3_._peg_._1658

6. 3-Mercaptolactate:NAD+ oxidoreductase, EC 1.1.1.27
   NAD + 3-Mercaptolactate <=> NADH + H+ + Mercaptopyruvate  (cytosol)
   Genes: 1423735_._3_._peg_._418

7. O-Acetyl-L-homoserine succinate-lyase (adding cysteine), EC 2.5.1.48
   L-Cysteine + O-Acetyl-L-homoserine <=> Acetate + H+ + Cystathionine  (cytosol)
   Genes: 1423735_._3_._peg_._1658

Subsystem: Cysteine and methionine metabolism